Carbon metabolism - Blautia liquoris
KEGG pathway bliq01200
Organism: Blautia liquoris (Prokaryotes > Bacteria > Clostridia > Blautia)
Genes are placed on KEGG's reference pathway by orthology. The organism may not use every step.
Only part of this genome's gene assignments is listed here.
Class: Pathway map

## Glycolysis (Embden-Meyerhof pathway), glucose => pyruvate (module M00001, complete in this genome)
Step 1: alpha-D-Glucose => alpha-D-Glucose 6-phosphate. ATP + alpha-D-Glucose <=> ADP + alpha-D-Glucose 6-phosphate (R01786, EC 2.7.1.2). Catalysed by glucokinase: INP51_00840.
Step 2: alpha-D-Glucose 6-phosphate <=> D-Fructose 6-phosphate (R13199, EC 5.3.1.9). Catalysed by glucose-6-phosphate isomerase: INP51_00530.
Step 3: D-Fructose 6-phosphate => D-Fructose 1,6-bisphosphate. ATP + D-Fructose 6-phosphate <=> ADP + D-Fructose 1,6-bisphosphate (R00756, EC 2.7.1.11). Catalysed by 6-phosphofructokinase 1: pfkA (INP51_15385); ATP-dependent phosphofructokinase / diphosphate-dependent phosphofructokinase: INP51_06200, INP51_07720.
Step 4: D-Fructose 1,6-bisphosphate <=> Glycerone phosphate + D-Glyceraldehyde 3-phosphate (R01068, EC 4.1.2.13). Catalysed by fructose-bisphosphate aldolase, class II: fba (INP51_02140).
Step 5: Glycerone phosphate <=> D-Glyceraldehyde 3-phosphate. Reaction R01015.
Step 6: D-Glyceraldehyde 3-phosphate <=> 3-Phospho-D-glyceroyl phosphate. D-Glyceraldehyde 3-phosphate + Orthophosphate + NAD+ <=> 3-Phospho-D-glyceroyl phosphate + NADH + H+ (R01061, EC 1.2.1.12). Catalysed by glyceraldehyde 3-phosphate dehydrogenase (phosphorylating): gap (INP51_03420).
Step 7: 3-Phospho-D-glyceroyl phosphate <=> 3-Phospho-D-glycerate. Reaction R01512.
Step 8: 3-Phospho-D-glycerate <=> 2-Phospho-D-glycerate. 2-Phospho-D-glycerate <=> 3-Phospho-D-glycerate (R01518, EC 5.4.2.11, 5.4.2.12). Catalysed by 2,3-bisphosphoglycerate-dependent phosphoglycerate mutase: gpmA (INP51_14635); 2,3-bisphosphoglycerate-independent phosphoglycerate mutase: INP51_01465.
Step 9: 2-Phospho-D-glycerate <=> Phosphoenolpyruvate. 2-Phospho-D-glycerate <=> Phosphoenolpyruvate + H2O (R00658, EC 4.2.1.11). Catalysed by enolase 1/2/3: eno (INP51_07405), eno (INP51_07855).
Step 10: Phosphoenolpyruvate => Pyruvate. ATP + Pyruvate <=> ADP + Phosphoenolpyruvate (R00200, EC 2.7.1.40). Catalysed by pyruvate kinase: pyk (INP51_03475).

## Pentose phosphate pathway, non-oxidative phase, fructose-6P => ribose-5P (module M00007, complete in this genome)
Step 1: D-Fructose 6-phosphate + D-Glyceraldehyde 3-phosphate <=> D-Erythrose 4-phosphate + D-Xylulose 5-phosphate (R01067, EC 2.2.1.1). Catalysed by transketolase: INP51_04770.
Step 2: D-Erythrose 4-phosphate + D-Fructose 6-phosphate <=> Sedoheptulose 7-phosphate + D-Glyceraldehyde 3-phosphate. Sedoheptulose 7-phosphate + D-Glyceraldehyde 3-phosphate <=> D-Erythrose 4-phosphate + D-Fructose 6-phosphate (R08575, EC 2.2.1.2). Catalysed by transaldolase: fsa (INP51_10860), fsa (INP51_13430).
Step 3: Sedoheptulose 7-phosphate + D-Glyceraldehyde 3-phosphate <=> D-Ribose 5-phosphate + D-Xylulose 5-phosphate (R01641, EC 2.2.1.1). Catalysed by transketolase: INP51_04770.
Step 4: D-Xylulose 5-phosphate <=> D-Ribulose 5-phosphate. Reaction R01529.
Step 5: D-Ribulose 5-phosphate <=> D-Ribose 5-phosphate. D-Ribose 5-phosphate <=> D-Ribulose 5-phosphate (R01056, EC 5.3.1.6). Catalysed by ribose 5-phosphate isomerase B: INP51_02525.

## Glycine cleavage system (module M00621, complete in this genome)
Step 1: Glycine + Lipoylprotein <=> [Protein]-S8-aminomethyldihydrolipoyllysine + CO2 (R03425, EC 1.4.4.2). Catalysed by glycine cleavage system P protein (glycine dehydrogenase) subunit 1: gcvPA (INP51_10255); glycine cleavage system P protein (glycine dehydrogenase) subunit 2: gcvPB (INP51_10250).
Step 2: [Protein]-S8-aminomethyldihydrolipoyllysine + Tetrahydrofolate <=> Dihydrolipoylprotein + 5,10-Methylenetetrahydrofolate + Ammonia (R04125, EC 2.1.2.10). Catalysed by glycine cleavage system T protein (aminomethyltransferase): gcvT (INP51_10265).
Step 3: Dihydrolipoylprotein => Lipoylprotein. Dihydrolipoylprotein + NAD+ <=> Lipoylprotein + NADH + H+ (R03815, EC 1.8.1.4). Catalysed by dihydrolipoyl dehydrogenase: lpdA (INP51_10240).
Step 4: From the substrate of step 2: Glycine + Tetrahydrofolate => Ammonia + 5,10-Methylenetetrahydrofolate. Glycine + Tetrahydrofolate + NAD+ <=> 5,10-Methylenetetrahydrofolate + Ammonia + CO2 + NADH + H+ (R01221, EC 1.4.1.27). Catalysed by glycine cleavage system P protein (glycine dehydrogenase) subunit 1: gcvPA; glycine cleavage system P protein (glycine dehydrogenase) subunit 2: gcvPB; dihydrolipoyl dehydrogenase: lpdA; glycine cleavage system T protein (aminomethyltransferase): gcvT; glycine cleavage system H protein: gcvH (INP51_10260).

## Pyruvate oxidation, pyruvate => acetyl-CoA (module M00307, complete in this genome)
Step 1: Pyruvate + Thiamin diphosphate => 2-(alpha-Hydroxyethyl)thiamine diphosphate. Reaction R00014.
Step 2: 2-(alpha-Hydroxyethyl)thiamine diphosphate + Enzyme N6-(lipoyl)lysine => [Dihydrolipoyllysine-residue acetyltransferase] S-acetyldihydrolipoyllysine + Thiamin diphosphate. Reaction R03270.
Step 3: [Dihydrolipoyllysine-residue acetyltransferase] S-acetyldihydrolipoyllysine => Acetyl-CoA + Enzyme N6-(dihydrolipoyl)lysine. Reaction R02569.
* Alternative to steps 1-3: Pyruvate => Acetyl-CoA. Pyruvate + CoA + NAD+ <=> Acetyl-CoA + CO2 + NADH + H+ (R00209, EC 1.2.1.104). Catalysed by dihydrolipoyl dehydrogenase: lpdA. Alternatively: 2 Reduced ferredoxin + Acetyl-CoA + CO2 + 2 H+ <=> 2 Oxidized ferredoxin + Pyruvate + CoA (R01196, EC 1.2.7.1, 1.2.7.11). Catalysed by 2-oxoglutarate/2-oxoacid ferredoxin oxidoreductase subunit alpha: vorB (INP51_10075); 2-oxoglutarate/2-oxoacid ferredoxin oxidoreductase subunit beta: INP51_10070; pyruvate-ferredoxin/flavodoxin oxidoreductase: nifJ (INP51_14290). Alternatively: Pyruvate + CoA + Oxidized flavodoxin <=> Acetyl-CoA + CO2 + Reduced flavodoxin (R10866, EC 1.2.8.1). Catalysed by pyruvate-ferredoxin/flavodoxin oxidoreductase: nifJ.
Step 4: Enzyme N6-(dihydrolipoyl)lysine => Enzyme N6-(lipoyl)lysine. Enzyme N6-(dihydrolipoyl)lysine + NAD+ <=> Enzyme N6-(lipoyl)lysine + NADH + H+ (R07618, EC 1.8.1.4). Catalysed by dihydrolipoyl dehydrogenase: lpdA.

## Cysteine biosynthesis, serine => cysteine (module M00021, complete in this genome)
Step 1: L-Serine => O-Acetyl-L-serine. L-Serine + Acetyl-CoA <=> O-Acetyl-L-serine + CoA (R00586, EC 2.3.1.30). Catalysed by serine O-acetyltransferase: cysE (INP51_09645).
Step 2: O-Acetyl-L-serine + Hydrogen sulfide => L-Cysteine. O-Acetyl-L-serine + Hydrogen sulfide <=> L-Cysteine + Acetate (R00897, EC 2.5.1.47). Catalysed by cysteine synthase: cysK (INP51_09855).

## Serine biosynthesis, glycerate-3P => serine (module M00020, partly present)
Step 1: 3-Phospho-D-glycerate => 3-Phosphonooxypyruvate. 3-Phospho-D-glycerate + NAD+ <=> 3-Phosphonooxypyruvate + NADH + H+ (R01513, EC 1.1.1.95). Catalysed by D-3-phosphoglycerate dehydrogenase / 2-oxoglutarate reductase: INP51_09770.
Step 2: 3-Phosphonooxypyruvate => O-Phospho-L-serine. O-Phospho-L-serine + 2-Oxoglutarate <=> 3-Phosphonooxypyruvate + L-Glutamate (R04173, EC 2.6.1.52). Catalysed by phosphoserine aminotransferase: serC (INP51_09775).
Step 3: O-Phospho-L-serine => L-Serine. Reaction R00582.

## Further reactions
* Acetyl-CoA => Malonyl-CoA. ATP + Acetyl-CoA + HCO3- <=> ADP + Orthophosphate + Malonyl-CoA (R00742, EC 6.4.1.2). Catalysed by acetyl-CoA carboxylase biotin carboxyl carrier protein: accB (INP51_00195).
* Fumarate <=> (S)-Malate. (S)-Malate <=> Fumarate + H2O (R01082, EC 4.2.1.2). Catalysed by fumarate hydratase, class II: fumC (INP51_05660).
* D-Erythrose 4-phosphate + Glycerone phosphate => Sedoheptulose 1,7-bisphosphate. Sedoheptulose 1,7-bisphosphate <=> Glycerone phosphate + D-Erythrose 4-phosphate (R01829, EC 4.1.2.13). Catalysed by fructose-bisphosphate aldolase, class II: fba.
* Pyruvate => Phosphoenolpyruvate. ATP + Pyruvate + Orthophosphate <=> AMP + Phosphoenolpyruvate + Diphosphate (R00206, EC 2.7.9.1). Catalysed by pyruvate, orthophosphate dikinase: INP51_03975.
* Succinyl-CoA <=> 2-Oxoglutarate. 2 Reduced ferredoxin + Succinyl-CoA + CO2 + 2 H+ <=> 2 Oxidized ferredoxin + 2-Oxoglutarate + CoA (R01197, EC 1.2.7.11, 1.2.7.3). Catalysed by 2-oxoglutarate/2-oxoacid ferredoxin oxidoreductase subunit alpha: vorB; 2-oxoglutarate/2-oxoacid ferredoxin oxidoreductase subunit beta: INP51_10070.
* Hydroxypyruvate => D-Glycerate. D-Glycerate + NAD+ <=> Hydroxypyruvate + NADH + H+ (R01388, EC 1.1.1.29). Catalysed by glycerate dehydrogenase: INP51_10425.
* D-Glucono-1,5-lactone 6-phosphate => 6-Phospho-D-gluconate. D-Glucono-1,5-lactone 6-phosphate + H2O <=> 6-Phospho-D-gluconate (R02035, EC 3.1.1.31). Catalysed by 6-phosphogluconolactonase: INP51_03455.
* Acetyl phosphate <=> Acetyl-CoA. Acetyl-CoA + Orthophosphate <=> CoA + Acetyl phosphate (R00230, EC 2.3.1.8). Catalysed by phosphate acetyltransferase: pta (INP51_05785).
* CO2 <=> CO. CO + H2O + 2 Oxidized ferredoxin <=> CO2 + 2 Reduced ferredoxin + 2 H+ (R07157, EC 1.2.7.4). Catalysed by anaerobic carbon-monoxide dehydrogenase catalytic subunit: cooS (INP51_05945).
* 5-Methyltetrahydrofolate + CO => Acetyl-CoA + Tetrahydrofolate. Tetrahydrofolate + Acetyl-CoA <=> 5-Methyltetrahydrofolate + CoA + CO (R10243, EC 2.1.1.258, 2.3.1.169). Catalysed by acetyl-CoA synthase: cdhC (INP51_05955); 5-methyltetrahydrofolate corrinoid/iron sulfur protein methyltransferase: INP51_05970.
* 3-Oxopropanoate => Acetyl-CoA. 3-Oxopropanoate + CoA + NAD+ <=> Acetyl-CoA + CO2 + NADH + H+ (R00705, EC 1.2.1.18, 1.2.1.27). Catalysed by malonate-semialdehyde dehydrogenase (acetylating) / methylmalonate-semialdehyde dehydrogenase: INP51_10150.
* 3-Oxopropanoate => Acetyl-CoA. 3-Oxopropanoate + CoA + NADP+ <=> Acetyl-CoA + CO2 + NADPH + H+ (R00706, EC 1.2.1.18). Catalysed by malonate-semialdehyde dehydrogenase (acetylating) / methylmalonate-semialdehyde dehydrogenase: INP51_10150.
* Methylamine => 2-(Methylthio)ethanesulfonate. Methylamine + Coenzyme M <=> Ammonia + 2-(Methylthio)ethanesulfonate (R09998, EC 2.1.1.247). Catalysed by [methyl-Co(III) methylamine-specific corrinoid protein]:coenzyme M methyltransferase: INP51_10930.
* Dimethylamine => 2-(Methylthio)ethanesulfonate. Dimethylamine + Coenzyme M <=> 2-(Methylthio)ethanesulfonate + Methylamine (R09999, EC 2.1.1.247). Catalysed by [methyl-Co(III) methylamine-specific corrinoid protein]:coenzyme M methyltransferase: INP51_10930.
* Trimethylamine => 2-(Methylthio)ethanesulfonate. Trimethylamine + Coenzyme M <=> 2-(Methylthio)ethanesulfonate + Dimethylamine (R09124, EC 2.1.1.247). Catalysed by [methyl-Co(III) methylamine-specific corrinoid protein]:coenzyme M methyltransferase: INP51_10930.
* Oxaloacetate => Phosphoenolpyruvate. ATP + Oxaloacetate <=> ADP + Phosphoenolpyruvate + CO2 (R00341, EC 4.1.1.49). Catalysed by phosphoenolpyruvate carboxykinase (ATP): pckA (INP51_07880).
* Citrate <=> Isocitrate (R01324, EC 4.2.1.3). Catalysed by aconitate hydratase A / 2-methylisocitrate dehydratase: acnA (INP51_02650).
* (Z)-But-2-ene-1,2,3-tricarboxylate <=> (2S,3R)-3-Hydroxybutane-1,2,3-tricarboxylate. (2S,3R)-3-Hydroxybutane-1,2,3-tricarboxylate <=> (Z)-But-2-ene-1,2,3-tricarboxylate + H2O (R04425, EC 4.2.1.99). Catalysed by aconitate hydratase A / 2-methylisocitrate dehydratase: acnA.
* 2-Oxoglutarate => Succinyl-CoA. 2-Oxoglutarate + CoA + NAD+ <=> Succinyl-CoA + CO2 + NADH + H+ (R08549, EC 1.2.1.105). Catalysed by dihydrolipoyl dehydrogenase: lpdA.
* alpha-D-Glucose 6-phosphate <=> beta-D-Fructose 6-phosphate (R02740, EC 5.3.1.9). Catalysed by glucose-6-phosphate isomerase: INP51_00530.
* L-Serine => Ammonia + Pyruvate. L-Serine <=> Pyruvate + Ammonia (R00220, EC 4.3.1.17, 4.3.1.19). Catalysed by L-serine dehydratase: sdaAA (INP51_10480), sdaAB (INP51_10485); threonine dehydratase: ilvA (INP51_06190).
* Ammonia => Carbamoyl phosphate. ATP + Ammonia + HCO3- <=> ADP + Carbamoyl phosphate + H2O (R00150, EC 2.7.2.2). Catalysed by carbamate kinase: arcC (INP51_08125).

## Modules complete in this genome
* Cysteine biosynthesis, serine => cysteine (M00021)
* Citrate cycle, first carbon oxidation, oxaloacetate => 2-oxoglutarate (M00010)
* Glycolysis, core module involving three-carbon compounds (M00002)
* Glycolysis (Embden-Meyerhof pathway), glucose => pyruvate (M00001)
* Pentose phosphate pathway, non-oxidative phase, fructose-6P => ribose-5P (M00007)
* Glycine cleavage system (M00621)
* Phosphate acetyltransferase-acetate kinase pathway, acetyl-CoA => acetate (M00579)
* Pyruvate oxidation, pyruvate => acetyl-CoA (M00307)
